filtered-Reactions.tbl (DriesClose/Validation-PaRMMoSaHN): genome-scale metabolic model of an organism or community that the file does not name (continued)
- adlupulone and adhumulone biosynthesis: 3, 0
- acetate conversion to acetyl-CoA: 3, 0
- cis-genanyl-CoA degradation: 3, 0
- PWY-8328: 3, 0
- 2-deoxy-D-ribose degradation II: 3, 3
- L-ornithine biosynthesis II: 3, 2
- L-Ndelta-acetylornithine biosynthesis: 3, 2
- D-galactose detoxification: 3, 1
- mycolyl-arabinogalactan-peptidoglycan complex biosynthesis: 3, 1
- UDP-alpha-D-galactose biosynthesis: 3, 1
- trehalose degradation II (cytosolic): 3, 2
- trehalose degradation IV: 3, 2
- purine nucleobases degradation I (anaerobic): 3, 3
- incomplete reductive TCA cycle: 3, 4
- UDP-N-acetyl-alpha-D-mannosaminouronate biosynthesis: 3, 1
- L-lysine degradation I: 3, 1
- L-lysine degradation X: 3, 1
- L-serine biosynthesis II: 3, 4
- L-homocysteine biosynthesis: 3, 10
- S-methyl-5-thio-alpha-D-ribose 1-phosphate degradation II: 3, 10
- S-methyl-5-thio-alpha-D-ribose 1-phosphate degradation III: 3, 10
- L-phenylalanine degradation II (anaerobic): 3, 3
- L-phenylalanine biosynthesis I: 3, 3
- L-phenylalanine degradation IV (mammalian, via side chain): 3, 3
- L-tyrosine degradation I: 3, 4
- tropane alkaloids biosynthesis: 3, 3
- L-phenylalanine biosynthesis III (cytosolic, plants): 3, 3
- L-lysine biosynthesis IV: 3, 3
- D-xylose degradation IV: 3, 5
- L-arabinose degradation IV: 3, 5
- CMP-legionaminate biosynthesis I: 3, 2
- 1,2-propanediol biosynthesis from lactate (engineered): 3, 5
- aliphatic glucosinolate biosynthesis, side chain elongation cycle: 3, 1
- 5-aminoimidazole ribonucleotide biosynthesis I: 3, 3
- 5-aminoimidazole ribonucleotide biosynthesis II: 3, 3
- L-alanine biosynthesis I: 3, 1
- L-leucine degradation IV (Stickland reaction): 3, 1
- L-valine degradation III (oxidative Stickland reaction): 3, 1
- PWY-8184: 3, 1
- L-leucine degradation V (oxidative Stickland reaction): 3, 1
- N-acetylneuraminate and N-acetylmannosamine degradation II: 3, 1
- D-arabinose degradation I: 3, 2
- L-threonine biosynthesis: 3, 3
- L-serine biosynthesis I: 3, 2
- 4-deoxy-L-threo-hex-4-enopyranuronate degradation: 3, 3
- trehalose biosynthesis IV: 3, 4
- L-idonate degradation: 3, 2
- L-homoserine biosynthesis: 3, 3
- pyrimidine deoxyribonucleosides degradation: 3, 1
- PYR-TO-BUT-NADPH: 3, 3
- N-acetyl-D-galactosamine degradation: 3, 4
- D-galactosamine and N-acetyl-D-galactosamine degradation: 3, 4
- phosphopantothenate biosynthesis II: 3, 1
- siroheme biosynthesis: 3, 1
- factor 430 biosynthesis: 3, 1
- coenzyme A biosynthesis I (prokaryotic): 3, 1
- coenzyme A biosynthesis III (archaea): 3, 1
- bile acid biosynthesis, neutral pathway: 3, 0
- 4-amino-2-methyl-5-diphosphomethylpyrimidine biosynthesis: 3, 2
- thioredoxin pathway: 3, 4
- 3-hydroxypropanoate cycle: 3, 4
- glyoxylate assimilation: 3, 4
- glycolate and glyoxylate degradation I: 2, 4
- oleandomycin activation/inactivation: 2, 14
- NA-F0F1ATPSYN: 2, 11
- PI-ABC-TRANS: 2, 15
- arsenate detoxification III (mycothiol): 2, 26
- arsenate detoxification II: 2, 26
- roxarsone degradation I: 2, 26
- polyphosphate metabolism: 2, 1
- flavin biosynthesis IV (mammalian): 2, 1
- ethylene biosynthesis I (plants): 2, 1
- L-methionine degradation I (to L-homocysteine): 2, 1
- S-adenosyl-L-methionine cycle II: 2, 1
- 2'-deoxymugineic acid phytosiderophore biosynthesis: 2, 1
- S-adenosyl-L-methionine salvage I: 2, 1
- S-adenosyl-L-methionine biosynthesis: 2, 1
- PWY-6151-GS: 2, 1
- aminopropylcadaverine biosynthesis: 2, 1
- spermidine biosynthesis III: 2, 3
- spermine biosynthesis: 2, 2
- NAD salvage pathway II (PNC IV cycle): 2, 1
- reductive monocarboxylic acid cycle: 2, 2
- L-carnitine degradation III: 2, 3
- L-malate degradation II: 2, 3
- hypoglycin biosynthesis: 2, 3
- 2-aminoethylphosphonate degradation I: 2, 3
- 2-hydroxypenta-2,4-dienoate degradation: 2, 3
- L-threonine degradation IV: 2, 3
- triethylamine degradation: 2, 3
- sulfoacetaldehyde degradation IV: 2, 3
- sulfoacetaldehyde degradation I: 2, 4
- sulfolactate degradation II: 2, 4
- lactate fermentation to acetate, CO2 and hydrogen (Desulfovibrionales): 2, 2
- methanogenesis from acetate: 2, 2
- acetate and ATP formation from acetyl-CoA I: 2, 2
- pyruvate fermentation to acetate II: 2, 2
- mevalonate pathway II (archaea): 2, 2
- mevalonate pathway III (archaea): 2, 2
- mevalonate pathway IV (archaea): 2, 2
- pyruvate fermentation to acetone: 2, 2
- ketogenesis: 2, 2
- isopropanol biosynthesis (engineered): 2, 2
- acetoacetate degradation (to acetyl CoA): 2, 2
- ketolysis: 2, 2
- isoprene biosynthesis II (engineered): 2, 2
- mevalonate pathway I: 2, 2
- ammonia assimilation cycle III: 2, 2
- L-glutamine degradation I: 2, 2
- L-glutamate biosynthesis I: 2, 2
- glutaminyl-tRNAgln biosynthesis via transamidation: 2, 2
- L-arabinose degradation III: 2, 3
- D-xylose degradation III: 2, 3
- D-xylose degradation V: 2, 3
- D-galactarate degradation II: 2, 2
- D-arabinose degradation III: 2, 2
- teichuronic acid biosynthesis (B. subtilis 168): 2, 2
- 6-hydroxymethyl-dihydropterin diphosphate biosynthesis III (Chlamydia): 2, 1
- UTP and CTP dephosphorylation II: 2, 1
- L-tryptophan degradation VIII (to tryptophol): 2, 3
- indole-3-acetate biosynthesis VI (bacteria): 2, 3
- (S)-reticuline biosynthesis I: 2, 3
- rosmarinic acid biosynthesis I: 2, 3
- L-tyrosine degradation II: 2, 3
- indole-3-acetate biosynthesis II: 2, 3
- 4-hydroxyphenylpyruvate biosynthesis: 2, 3
- L-tyrosine degradation IV (to 4-methylphenol): 2, 3
- atromentin biosynthesis: 2, 3
- L-tryptophan degradation IV (via indole-3-lactate): 2, 3
- L-tyrosine biosynthesis I: 2, 3
- L-histidine degradation V: 2, 4
- pyruvate fermentation to lactate: 2, 4
- chitin degradation I (archaea): 2, 1
- beta-(1,4)-mannan degradation: 2, 1
- beta-1,4-D-mannosyl-N-acetyl-D-glucosamine degradation: 2, 1
- D-mannose degradation I: 2, 1
- mannitol biosynthesis: 2, 1
- PWY3O-1743: 2, 1
- CDP-diacylglycerol biosynthesis II: 2, 1
- CDP-diacylglycerol biosynthesis I: 2, 1
- CDP-diacylglycerol biosynthesis III: 2, 1
- putrescine degradation IV: 2, 1
- putrescine degradation V: 2, 1
- nicotine degradation I (pyridine pathway): 2, 1
- 4-aminobutanoate degradation I: 2, 1
- 4-aminobutanoate degradation III: 2, 1
- 4-aminobutanoate degradation II: 2, 1
- pyruvate fermentation to propanoate I: 2, 4
- glycine betaine degradation II (mammalian): 2, 1
- glycine biosynthesis I: 2, 1
- 4-hydroxy-2(1H)-quinolone biosynthesis: 2, 4
- acridone alkaloid biosynthesis: 2, 4
- PRPP biosynthesis: 2, 1
- ribose phosphorylation: 2, 1
- pyrimidine ribonucleosides salvage II: 2, 1
- pyrimidine ribonucleosides salvage III: 2, 1
- nitric oxide biosynthesis II (mammals): 2, 2
- canavanine biosynthesis: 2, 2
- LWP-GS: 2, 1
- formate assimilation into 5,10-methylenetetrahydrofolate: 2, 1
- formaldehyde oxidation VII (THF pathway): 2, 1
- 4-hydroxymandelate degradation: 2, 0
- 4-hydroxybenzoate biosynthesis IV (plants): 2, 0
- 5'-deoxyadenosine degradation I: 2, 1
- S-methyl-5'-thioadenosine degradation II: 2, 1
- 4-nitrotoluene degradation I: 2, 1
- p-cymene degradation to p-cumate: 2, 1
- (-)-dehydrodiconiferyl alcohol degradation: 2, 1
- aminopropanol phosphate biosynthesis II: 2, 7
- 2-deoxy-D-glucose 6-phosphate degradation: 2, 2
- nicotinate degradation III: 2, 6
- L-tyrosine biosynthesis II: 2, 3
- L-phenylalanine biosynthesis II: 2, 3
- L-tyrosine biosynthesis III: 2, 3
- L-lysine degradation XI (mammalian): 2, 3
- Entner-Doudoroff shunt: 2, 2
- fructose degradation: 2, 3
- pyrimidine deoxyribonucleosides salvage: 2, 1
- dipicolinate biosynthesis: 2, 5
- glycerol degradation III: 2, 4
- dTDP-N-acetylthomosamine biosynthesis: 2, 4
- L-arginine degradation IX (arginine:pyruvate transaminase pathway): 2, 6
- lactose and galactose degradation I: 2, 9
- phytate degradation I: 2, 1
- thiamine salvage IV (yeast): 2, 1
- hydroxymethylpyrimidine salvage: 2, 1
- iso-bile acids biosynthesis I: 2, 2
- bile acids 3-O-epimerization: 2, 2
- adenosylcobalamin biosynthesis from adenosylcobinamide-GDP I: 2, 1
- adeninyl adenosylcobamide biosynthesis from adenosylcobinamide-GDP: 2, 1
- 2-methyladeninyl adenosylcobamide biosynthesis from adenosylcobinamide-GDP: 2, 1
- 5-methoxy-6-methylbenzimidazolyl adenosylcobamide biosynthesis from adenosylcobinamide-GDP: 2, 1
- 5-methoxybenzimidazolyl adenosylcobamide biosynthesis from adenosylcobinamide-GDP: 2, 1
- 5-methylbenzimidazolyl adenosylcobamide biosynthesis from adenosylcobinamide-GDP: 2, 1
- 5-hydroxybenzimidazolyl adenosylcobamide biosynthesis from adenosylcobinamide-GDP: 2, 1
- benzimidazolyl adenosylcobamide biosynthesis from adenosylcobinamide-GDP: 2, 1
- phytosterol biosynthesis (plants): 2, 2
- ergosterol biosynthesis I: 2, 2
- 24-epi-campesterol, fucosterol, and clionasterol biosynthesis (diatoms): 2, 2
- D-galactarate degradation I: 2, 2
- adenosylcobinamide-GDP biosynthesis from cobyrinate a,c-diamide: 2, 1
- adenosylcobinamideGDP salvage from cobinamide II: 2, 1
- candicidin biosynthesis: 2, 1
- glycogen biosynthesis II (from UDP-D-Glucose): 2, 1
- iso-bile acids biosynthesis II: 2, 2
- molybdopterin biosynthesis: 2, 3
- L-alanine biosynthesis III: 2, 3
- [2Fe-2S] iron-sulfur cluster biosynthesis: 2, 3
- tRNA-uridine 2-thiolation and selenation (bacteria): 2, 3
- bis(guanylyl molybdopterin) cofactor sulfurylation: 2, 3
- cytidylyl molybdenum cofactor sulfurylation: 2, 3
- LDH-ETF-PWY: 2, 3
- pyruvate fermentation to acetoin III: 1, 3
- pyruvate fermentation to acetate VIII: 1, 3
- acetaldehyde biosynthesis II: 1, 3
- pyruvate decarboxylation to acetyl CoA: 1, 3
- alkylnitronates degradation: 1, 2
- dipyrromethane cofactor biosynthesis: 1, 1
- PWY2B4Q-9: 1, 11
- PWY-8421: 1, 11
- PWY-8422: 1, 11
- PWY-8423: 1, 11
- L-glutamate biosynthesis IV: 1, 7
- L-glutamine degradation II: 1, 7
- carbon tetrachloride degradation II: 1, 1
- guadinomine B biosynthesis: 1, 1
- PWY-5386-1: 1, 2
- acetyl-CoA biosynthesis II (NADP-dependent pyruvate dehydrogenase): 1, 3
- L-glutamate biosynthesis III: 1, 7
- 5-oxo-L-proline metabolism: 1, 1
- trans-4-hydroxy-L-proline degradation II: 1, 1
- D-galacturonate degradation II: 1, 1
- D-glucarate degradation II: 1, 1
- D-glucuronate degradation II: 1, 1
- L-lyxonate degradation: 1, 1
- oxalate degradation IV: 1, 1
- ethylene biosynthesis III (microbes): 1, 2
- UDP-alpha-D-glucuronate biosynthesis (from UDP-glucose): 1, 1
- glycine degradation (Stickland reaction): 1, 1
- glycine biosynthesis III: 1, 1
- L-alanine degradation I: 1, 2
- ansatrienin biosynthesis: 1, 2
- PWY-8072: 1, 2
- UDP-N-acetyl-D-galactosamine biosynthesis I: 1, 1
- PWY0-1601: 1, 0
- lupanine biosynthesis: 1, 0
- desferrioxamine E biosynthesis: 1, 0
- desferrioxamine B biosynthesis: 1, 0
- bisucaberin biosynthesis: 1, 0
- L-aspartate degradation II (aerobic): 1, 3
- L-aspartate degradation III (anaerobic): 1, 3
- PWY-8419: 1, 3
- 5,6-dimethylbenzimidazole biosynthesis I (aerobic): 1, 1
- roseoflavin biosynthesis: 1, 1
- L-arginine degradation X (arginine monooxygenase pathway): 1, 2
- L-arginine degradation IV (arginine decarboxylase/agmatine deiminase pathway): 1, 2
- putrescine biosynthesis II: 1, 2
- arginine dependent acid resistance: 1, 2
- L-arginine degradation III (arginine decarboxylase/agmatinase pathway): 1, 2
- putrescine biosynthesis I: 1, 2
- jadomycin biosynthesis: 1, 1
- L-cysteine degradation II: 1, 7
- 3-oxoadipate degradation: 1, 2
- 4-methylcatechol degradation (ortho cleavage): 1, 2
- glycerol-3-phosphate shuttle: 1, 1
- phosphatidate biosynthesis (yeast): 1, 1
- glycerol degradation I: 1, 1
- L-cysteine degradation III: 1, 3
- L-cysteine biosynthesis VIII (Thermococcus kodakarensis): 1, 3
- PWY-8359: 1, 6
- beta-alanine degradation I: 1, 0
- PWY-8120: 1, 0
- pyrimidine nucleobases salvage I: 1, 1
- glycerol degradation V: 1, 1
- glycerol degradation II: 1, 1
- cannabinoid biosynthesis: 1, 0
- AC-BUT-COATRANS: 1, 8
- L-citrulline degradation: 1, 0
- L-ornithine degradation II (Stickland reaction): 1, 0
- methylglyoxal degradation V: 1, 1
- L-rhamnose degradation II: 1, 1
- L-lactaldehyde degradation (aerobic): 1, 1
- lactate biosynthesis (archaea): 1, 1
- L-threonine degradation III (to methylglyoxal): 1, 6
- L-threonine degradation II: 1, 6
- UDP-beta-L-arabinose biosynthesis I (from UDP-alpha-D-xylose): 1, 1
- 3,6-anhydro-alpha-L-galactopyranose degradation: 1, 2
- myo-inositol degradation I: 1, 1
- D-arabitol degradation: 1, 1
- xylitol degradation: 1, 1
- D-xylose degradation I: 1, 1
- L-histidine degradation III: 1, 1
- tetrahydrofolate salvage from 5,10-methenyltetrahydrofolate: 1, 1
- guanosine nucleotides degradation II: 1, 1
- taurine biosynthesis I: 1, 1
- chorismate biosynthesis from 3-dehydroquinate: 1, 1
- 4-aminobenzoate biosynthesis: 1, 4
- chloramphenicol biosynthesis: 1, 4
- D-gluconate degradation: 1, 1
- sorbitol biosynthesis II: 1, 1
- L-lysine biosynthesis V: 1, 2
- L-lysine degradation V: 1, 2
- L-lysine degradation II (L-pipecolate pathway): 1, 2
- ferrichrome A biosynthesis: 1, 0
- retinoate biosynthesis I: 1, 3
- ectoine biosynthesis: 1, 2
- 3-dehydroquinate biosynthesis II (archaea): 1, 2
- spermidine biosynthesis II: 1, 2
- norspermidine biosynthesis: 1, 2
- grixazone biosynthesis: 1, 2
- L-methionine biosynthesis IV: 1, 2
- cremeomycin biosynthesis: 1, 2
- PWY-6559-2: 1, 2
- DIBOA-glucoside biosynthesis: 1, 2
- D-xylose degradation VI: 1, 2
- L-arabinose degradation V: 1, 2
- dTDP-D-ravidosamine and dTDP-4-acetyl-D-ravidosamine biosynthesis: 1, 2
- dTDP-3-acetamido-alpha-D-fucose biosynthesis: 1, 2
- dTDP-D-forosamine biosynthesis: 1, 2
- dTDP-D-olivose, dTDP-D-oliose and dTDP-D-mycarose biosynthesis: 1, 2
- dTDP-L-olivose biosynthesis: 1, 2
- dTDP-L-mycarose biosynthesis: 1, 2
- dTDP-L-megosamine biosynthesis: 1, 2
- dTDP-4-O-demethyl-beta-L-noviose biosynthesis: 1, 2
- dTDP-D-beta-fucofuranose biosynthesis: 1, 2
- dTDP-3-acetamido-3,6-dideoxy-alpha-D-glucose biosynthesis: 1, 2
- dTDP-6-deoxy-alpha-D-allose biosynthesis: 1, 2
- dTDP-alpha-D-mycaminose biosynthesis: 1, 2
- dTDP-beta-L-4-epi-vancosamine biosynthesis: 1, 2
- dTDP-beta-L-digitoxose biosynthesis: 1, 2
- dTDP-L-daunosamine biosynthesis: 1, 2
- dTDP-sibirosamine biosynthesis: 1, 2
- D-arabinose degradation IV: 1, 1
- D-galactonate degradation: 1, 2
- 3-dehydroquinate biosynthesis I: 1, 1
- L-arginine degradation VIII (arginine oxidase pathway): 1, 3
- L-arginine degradation XII: 1, 3
- galactitol degradation: 1, 3
- fucose degradation: 1, 1
- coenzyme A biosynthesis II (eukaryotic): 1, 1
- L-carnitine biosynthesis: 1, 1
- tetrahydromethanopterin biosynthesis: 1, 0
- 6-hydroxymethyl-dihydropterin diphosphate biosynthesis II (Methanocaldococcus): 1, 0
- L-arginine degradation II (AST pathway): 1, 4
- 4-amino-2-methyl-5-diphosphomethylpyrimidine biosynthesis II: 1, 1
- D-fructuronate degradation: 1, 4
- di-trans,poly-cis-undecaprenyl phosphate biosynthesis: 1, 1
- L-lyxose degradation: 1, 2
- L-ascorbate degradation I (bacterial, anaerobic): 1, 2
- L-ascorbate degradation II (bacterial, aerobic): 1, 2
- aminopropanol phosphate biosynthesis I: 1, 1
- pyridoxal 5'-phosphate biosynthesis II: 1, 2
- mycobactin biosynthesis: 1, 1
- fatty acid biosynthesis (plant mitochondria): 1, 1
- mupirocin biosynthesis: 1, 1
- bryostatin biosynthesis: 1, 1
- pederin biosynthesis: 1, 1
- PWY-8438: 1, 1
- L-glutamate biosynthesis V: 1, 1
- ammonia assimilation cycle II: 1, 1
- hydrogen oxidation II (aerobic, NAD): 1, 1
- hydrogen production II: 1, 1
- biotin biosynthesis from 8-amino-7-oxononanoate I: 1, 1
- biotin biosynthesis from 8-amino-7-oxononanoate II: 1, 1
- biotin biosynthesis from 8-amino-7-oxononanoate III: 1, 1
- PYR-ACCOA-FROX: 1, 3
- L-selenocysteine biosynthesis I (bacteria): 1, 1
- L-selenocysteine biosynthesis II (archaea and eukaryotes): 1, 1
- queuosine biosynthesis: 1, 1
- queuosine biosynthesis III (queuosine salvage): 1, 1
- phospholipid remodeling (phosphatidylcholine, yeast): 1, 1
- diacylglycerol and triacylglycerol biosynthesis: 1, 1
- polymyxin resistance: 1, 1
- L-ascorbate biosynthesis I (L-galactose pathway): 1, 1
- enterobacterial common antigen biosynthesis: 1, 1
- H. pylori 26695 O-antigen biosynthesis: 1, 1
- Escherichia coli serotype O:86 O antigen biosynthesis: 1, 1
- Escherichia coli serotype O:104 O antigen biosynthesis: 1, 1
- Escherichia coli serotype O:9a O antigen biosynthesis: 1, 1
- Escherichia coli serotype O:77/Salmonella enterica serotype O:6,14 O antigen biosynthesis: 1, 1
- Salmonella enterica serotype O:18 O antigen biosynthesis: 1, 1
- Salmonella enterica serotype O:6,7 O antigen biosynthesis: 1, 1
- Escherichia coli serotype O:15 O antigen biosynthesis: 1, 1
- Escherichia coli serotype O:7 O antigen biosynthesis: 1, 1
- Escherichia coli serotype O:8 O antigen biosynthesis: 1, 1
- Escherichia coli serotype O:55/Salmonella enterica serotype O:50 O antigen biosynthesis: 1, 1
- Escherichia coli serotype O:56 O antigen biosynthesis: 1, 1
- Escherichia coli serotype O:107 O antigen biosynthesis: 1, 1
- Escherichia coli serotype O:117 O antigen biosynthesis: 1, 1
- Escherichia coli serotype O:111/Salmonella enterica serotype O:35 O antigen biosynthesis: 1, 1
- Escherichia coli serotype O:128 O antigen biosynthesis: 1, 1
- Escherichia coli serotype O:157/Salmonella enterica serotype O:30 O antigen biosynthesis: 1, 1
- Escherichia coli serotype O:152 O antigen biosynthesis: 1, 1
- Salmonella enterica serotype O:13 O antigen biosynthesis: 1, 1
- Escherichia coli serotype O:127 O antigen biosynthesis: 1, 1
- Shigella boydii serotype 6 O antigen biosynthesis: 1, 1
- Escherichia coli serotype O:169 O antigen biosynthesis: 1, 1
- Escherichia coli serotype O:183/Shigella boydii serotype O:10 O antigen biosynthesis: 1, 1
- Escherichia coli serotype O:21/Salmonella enterica serotype O:38 O antigen biosynthesis: 1, 1
- Salmonella enterica serotype O:39 O antigen biosynthesis: 1, 1
- Escherichia coli serotype O:71/Salmonella enterica serotype O:28ac O antigen biosynthesis: 1, 1
- Escherichia coli serotype O:51/Salmonella enterica serotype O:57 O antigen biosynthesis: 1, 1
- Escherichia coli serotype O:177 O antigen biosynthesis: 1, 1
- Escherichia coli serotype O:9 O antigen biosynthesis: 1, 1
- Escherichia coli serotype O:2 O antigen biosynthesis: 1, 1
- Escherichia coli serotype O:50 O antigen biosynthesis: 1, 1
- Escherichia coli serotype O:149/Shigella boydii serotype O1 O antigen biosynthesis: 1, 1
- Escherichia coli serotype O:52 O antigen biosynthesis: 1, 1
- Escherichia coli serotype O:49 O antigen biosynthesis: 1, 1
- D-glucarate degradation I: 1, 1
- 2-O-alpha-mannosyl-D-glycerate degradation: 1, 1
- pyruvate to cytochrome bo oxidase electron transfer: 1, 3
- pyruvate to cytochrome bd oxidase electron transfer: 1, 3
- acetoin degradation: 1, 0
- L-malate degradation I: 1, 2
- phosphopantothenate biosynthesis III (archaebacteria): 1, 1
- hydrogen production I: 1, 5
- acetate formation from acetyl-CoA (succinate): 1, 1
- 5,6-dimethylbenzimidazole biosynthesis II (anaerobic): 1, 1
- PWY-8095: 1, 1
- PWY-8096: 1, 1
- PWY-8097: 1, 1
- NADP-RED-FD-NADH: 1, 3
- NA-TRANSLOCATING-RNF: 1, 4
- (1,4)-beta-D-xylan degradation: 1, 1
- trehalose biosynthesis V: 1, 1

Biomass reaction Bacterial Gram-positive biomass reaction: 36.5027 H2O + 0.0051655 TPP + 0.0051655 Riboflavin + 41.3099 ATP + 0.0051655 NAD + 0.302882 L-Glutamate + 0.302882 L-Glutamine + 0.0051655 NADP + 0.0434227 UTP + 0.0051655 FAD + 0.131708 L-Methionine + 0.0051655 S-Adenosyl-L-methionine + 0.0051655 CoA + 0.25153 L-Serine + 0.065235 GTP + 0.172124 L-Aspartate + 0.310489 L-Alanine + 0.475006 Glycine + 0.37563 L-Lysine + 0.224427 L-Arginine + 0.0401912 CTP + 0.063239 L-Tryptophan + 0.204457 L-Phenylalanine + 0.128855 L-Tyrosine + 0.0660919 L-Cysteine + 0.0051655 Tetrahydrofolate + 0.216819 L-Threonine + 0.403208 L-Leucine + 0.0142772 dATP + 0.0051655 Putrescine + 0.0950963 L-Histidine + 0.357086 L-Valine + 0.186864 L-Proline + 0.0051655 10-Formyltetrahydrofolate + 0.0277901 dGTP + 0.0051655 Spermidine + 0.0142772 TTP + 0.313818 L-Isoleucine + 0.0277901 dCTP + 0.00189232 Bactoprenyl diphosphate + 0.00729445 Co2+ + 0.0051655 Pyridoxal phosphate + 0.0051655 Heme + 0.00729445 Mn2+ + 0.00729445 Zn2+ + 0.00729445 Sulfate + 0.00729445 fe3 + 0.0051655 ACP + 0.172124 L-Asparagine + 0.00729445 Ca2+ + 0.00729445 Cu2+ + 0.00729445 Fe2+ + 0.00729445 K+ + 0.0051655 GSH + 0.00729445 Cl- + 0.00729445 Mg + 0.00868943 phosphatidylethanolamine dioctadecanoyl + 0.00868943 Diisoheptadecanoylphosphatidylethanolamine + 0.00868943 Dianteisoheptadecanoylphosphatidylethanolamine + 0.0051655 5-Methyltetrahydrofolate + 0.0051655 Calomide + 0.0051655 Siroheme + 0.00868943 Phosphatidylglycerol dioctadecanoyl + 0.00868943 Stearoylcardiolipin (B. subtilis) + 0.00868943 Diisoheptadecanoylphosphatidylglycerol + 0.00868943 Isoheptadecanoylcardiolipin (B. subtilis) + 0.00868943 Dianteisoheptadecanoylphosphatidylglycerol + 0.00868943 Anteisoheptadecanoylcardiolipin (B. subtilis) + 0.00189232 tcam + 0.00189232 Peptidoglycan polymer (n subunits) + 0.00189232 glycerol teichoic acid (n=45), linked, unsubstituted + 0.00189232 glycerol teichoic acid (n=45), linked, D-ala substituted + 0.00189232 glycerol teichoic acid (n=45), linked, glucose substituted + 0.00189232 Stearoyllipoteichoic acid (n=24), linked, unsubstituted + 0.00189232 Isoheptadecanoyllipoteichoic acid (n=24), linked, unsubstituted + 0.00189232 Anteisoheptadecanoyllipoteichoic acid (n=24), linked, unsubstituted + 0.00189232 Stearoyllipoteichoic acid (n=24), linked, glucose substituted + 0.00189232 Isoheptadecanoyllipoteichoic acid (n=24), linked, glucose substituted + 0.00189232 Anteisoheptadecanoyllipoteichoic acid (n=24), linked, glucose substituted + 0.00189232 Stearoyllipoteichoic acid (n=24), linked, N-acetyl-D-glucosamine + 0.00189232 Isoheptadecanoyllipoteichoic acid (n=24), linked, N-acetyl-D-glucosamine + 0.00189232 Anteisoheptadecanoyllipoteichoic acid (n=24), linked, N-acetyl-D-glucosamine + 0.00189232 Stearoyllipoteichoic acid (n=24), linked, D-alanine substituted + 0.00189232 Isoheptadecanoyllipoteichoic acid (n=24), linked, D-alanine substituted + 0.00189232 Anteisoheptadecanoyllipoteichoic acid (n=24), linked, D-alanine substituted => 0.285899 PPi + 41.2497 Phosphate + 41.257 H+ + 41.257 ADP + 0.0051655 Dimethylbenzimidazole + 0.0051655 apo-ACP + 0.0051655 Cobinamide + 0.00756929 Peptidoglycan polymer (n-1 subunits) + Biomass